A KEGG organism pathway
Organism: Parvibaculum lavamentivorans (Prokaryotes > Bacteria > Alphaproteobacteria > Parvibaculum) (part 1 of 8)
The steps and any description are KEGG's general ones. This genome's genes are matched to them by orthology.

## Reaction sequence 1
1. Acetyl-[acyl-carrier protein] + Malonyl-[acyl-carrier protein] <=> Acetoacetyl-[acp]. Acetyl-[acyl-carrier protein] + Malonyl-[acyl-carrier protein] <=> Acetoacetyl-[acp] + CO2 + Acyl-carrier protein (R04355, EC 2.3.1.179, 2.3.1.41). Catalysed by 3-oxoacyl-[acyl-carrier-protein] synthase I: Plav_1499, Plav_3635; 3-oxoacyl-[acyl-carrier-protein] synthase II: Plav_1502, Plav_3357.
2. Acetoacetyl-[acp] <=> (3R)-3-Hydroxybutanoyl-[acyl-carrier protein]. (3R)-3-Hydroxybutanoyl-[acyl-carrier protein] + NADP+ <=> Acetoacetyl-[acp] + NADPH + H+ (R04533, EC 1.1.1.100). Catalysed by 3-oxoacyl-[acyl-carrier protein] reductase: Plav_0130, Plav_0158, Plav_0371, Plav_0483, Plav_0559, Plav_1501, Plav_1519, Plav_3359.
3. (3R)-3-Hydroxybutanoyl-[acyl-carrier protein] <=> But-2-enoyl-[acyl-carrier protein]. (3R)-3-Hydroxybutanoyl-[acyl-carrier protein] <=> But-2-enoyl-[acyl-carrier protein] + H2O (R04428, EC 4.2.1.59). Catalysed by 3-hydroxyacyl-[acyl-carrier protein] dehydratase / trans-2-decenoyl-[acyl-carrier protein] isomerase: Plav_3636; 3-hydroxyacyl-[acyl-carrier-protein] dehydratase: Plav_3185.
4. But-2-enoyl-[acyl-carrier protein] <=> Butyryl-[acp]. Butyryl-[acp] + NAD+ <=> But-2-enoyl-[acyl-carrier protein] + NADH + H+ (R04429, EC 1.3.1.9). Catalysed by enoyl-[acyl-carrier protein] reductase I: Plav_0786, Plav_3634; enoyl-[acyl-carrier protein] reductase II: Plav_0580, Plav_0758. Alternatively: Butyryl-[acp] + NADP+ <=> But-2-enoyl-[acyl-carrier protein] + NADPH + H+ (R04430, EC 1.3.1.10). Catalysed by enoyl-[acyl-carrier protein] reductase I: Plav_0786, Plav_3634.
5. Butyryl-[acp] + Malonyl-[acyl-carrier protein] <=> 3-Oxohexanoyl-[acp]. Butyryl-[acp] + Malonyl-[acyl-carrier protein] <=> 3-Oxohexanoyl-[acp] + CO2 + Acyl-carrier protein (R04952, EC 2.3.1.179, 2.3.1.41). Catalysed by 3-oxoacyl-[acyl-carrier-protein] synthase I: Plav_1499, Plav_3635; 3-oxoacyl-[acyl-carrier-protein] synthase II: Plav_1502, Plav_3357.
6. 3-Oxohexanoyl-[acp] <=> (3R)-3-Hydroxyhexanoyl-[acyl-carrier protein]. (3R)-3-Hydroxyhexanoyl-[acyl-carrier protein] + NADP+ <=> 3-Oxohexanoyl-[acp] + NADPH + H+ (R04953, EC 1.1.1.100). Catalysed by 3-oxoacyl-[acyl-carrier protein] reductase: Plav_0130, Plav_0158, Plav_0371, Plav_0483, Plav_0559, Plav_1501, Plav_1519, Plav_3359.
7. (3R)-3-Hydroxyhexanoyl-[acyl-carrier protein] <=> trans-Hex-2-enoyl-[acp]. (3R)-3-Hydroxyhexanoyl-[acyl-carrier protein] <=> trans-Hex-2-enoyl-[acp] + H2O (R04954, EC 4.2.1.59). Catalysed by 3-hydroxyacyl-[acyl-carrier protein] dehydratase / trans-2-decenoyl-[acyl-carrier protein] isomerase: Plav_3636; 3-hydroxyacyl-[acyl-carrier-protein] dehydratase: Plav_3185.
8. trans-Hex-2-enoyl-[acp] <=> Hexanoyl-[acp]. Hexanoyl-[acp] + NAD+ <=> trans-Hex-2-enoyl-[acp] + NADH + H+ (R04955, EC 1.3.1.9). Catalysed by enoyl-[acyl-carrier protein] reductase I: Plav_0786, Plav_3634; enoyl-[acyl-carrier protein] reductase II: Plav_0580, Plav_0758. Alternatively: Hexanoyl-[acp] + NADP+ <=> trans-Hex-2-enoyl-[acp] + NADPH + H+ (R04956, EC 1.3.1.10). Catalysed by enoyl-[acyl-carrier protein] reductase I: Plav_0786, Plav_3634.
9. Hexanoyl-[acp] + Malonyl-[acyl-carrier protein] <=> 3-Oxooctanoyl-[acp]. Hexanoyl-[acp] + Malonyl-[acyl-carrier protein] <=> 3-Oxooctanoyl-[acp] + CO2 + Acyl-carrier protein (R04957, EC 2.3.1.179, 2.3.1.41). Catalysed by 3-oxoacyl-[acyl-carrier-protein] synthase I: Plav_1499, Plav_3635; 3-oxoacyl-[acyl-carrier-protein] synthase II: Plav_1502, Plav_3357.
10. 3-Oxooctanoyl-[acp] <=> (3R)-3-Hydroxyoctanoyl-[acyl-carrier protein]. (3R)-3-Hydroxyoctanoyl-[acyl-carrier protein] + NADP+ <=> 3-Oxooctanoyl-[acp] + NADPH + H+ (R04536, EC 1.1.1.100). Catalysed by 3-oxoacyl-[acyl-carrier protein] reductase: Plav_0130, Plav_0158, Plav_0371, Plav_0483, Plav_0559, Plav_1501, Plav_1519, Plav_3359.
11. (3R)-3-Hydroxyoctanoyl-[acyl-carrier protein] <=> trans-Oct-2-enoyl-[acp]. (3R)-3-Hydroxyoctanoyl-[acyl-carrier protein] <=> trans-Oct-2-enoyl-[acp] + H2O (R04537, EC 4.2.1.59). Catalysed by 3-hydroxyacyl-[acyl-carrier protein] dehydratase / trans-2-decenoyl-[acyl-carrier protein] isomerase: Plav_3636; 3-hydroxyacyl-[acyl-carrier-protein] dehydratase: Plav_3185.
12. trans-Oct-2-enoyl-[acp] <=> Octanoyl-[acp]. Octanoyl-[acp] + NAD+ <=> trans-Oct-2-enoyl-[acp] + NADH + H+ (R04958, EC 1.3.1.9). Catalysed by enoyl-[acyl-carrier protein] reductase I: Plav_0786, Plav_3634; enoyl-[acyl-carrier protein] reductase II: Plav_0580, Plav_0758. Alternatively: Octanoyl-[acp] + NADP+ <=> trans-Oct-2-enoyl-[acp] + NADPH + H+ (R04959, EC 1.3.1.10). Catalysed by enoyl-[acyl-carrier protein] reductase I: Plav_0786, Plav_3634.
13. Octanoyl-[acp] + Malonyl-[acyl-carrier protein] <=> 3-Oxodecanoyl-[acp]. Octanoyl-[acp] + Malonyl-[acyl-carrier protein] <=> 3-Oxodecanoyl-[acp] + CO2 + Acyl-carrier protein (R04960, EC 2.3.1.179, 2.3.1.41). Catalysed by 3-oxoacyl-[acyl-carrier-protein] synthase I: Plav_1499, Plav_3635; 3-oxoacyl-[acyl-carrier-protein] synthase II: Plav_1502, Plav_3357.
14. 3-Oxodecanoyl-[acp] <=> (3R)-3-Hydroxydecanoyl-[acyl-carrier protein]. (3R)-3-Hydroxydecanoyl-[acyl-carrier protein] + NADP+ <=> 3-Oxodecanoyl-[acp] + NADPH (R04534, EC 1.1.1.100). Catalysed by 3-oxoacyl-[acyl-carrier protein] reductase: Plav_0130, Plav_0158, Plav_0371, Plav_0483, Plav_0559, Plav_1501, Plav_1519, Plav_3359.
15. (3R)-3-Hydroxydecanoyl-[acyl-carrier protein] <=> trans-Dec-2-enoyl-[acp]. (3R)-3-Hydroxydecanoyl-[acyl-carrier protein] <=> trans-Dec-2-enoyl-[acp] + H2O (R04535, EC 4.2.1.59). Catalysed by 3-hydroxyacyl-[acyl-carrier protein] dehydratase / trans-2-decenoyl-[acyl-carrier protein] isomerase: Plav_3636; 3-hydroxyacyl-[acyl-carrier-protein] dehydratase: Plav_3185.
16. trans-Dec-2-enoyl-[acp] <=> Decanoyl-[acp]. Decanoyl-[acp] + NAD+ <=> trans-Dec-2-enoyl-[acp] + NADH + H+ (R04961, EC 1.3.1.9). Catalysed by enoyl-[acyl-carrier protein] reductase I: Plav_0786, Plav_3634; enoyl-[acyl-carrier protein] reductase II: Plav_0580, Plav_0758. Alternatively: Decanoyl-[acp] + NADP+ <=> trans-Dec-2-enoyl-[acp] + NADPH + H+ (R04962, EC 1.3.1.10). Catalysed by enoyl-[acyl-carrier protein] reductase I: Plav_0786, Plav_3634.
17. Decanoyl-[acp] + Malonyl-[acyl-carrier protein] <=> 3-Oxododecanoyl-[acp]. Decanoyl-[acp] + Malonyl-[acyl-carrier protein] <=> 3-Oxododecanoyl-[acp] + CO2 + Acyl-carrier protein (R04963, EC 2.3.1.179, 2.3.1.41). Catalysed by 3-oxoacyl-[acyl-carrier-protein] synthase I: Plav_1499, Plav_3635; 3-oxoacyl-[acyl-carrier-protein] synthase II: Plav_1502, Plav_3357.
18. 3-Oxododecanoyl-[acp] <=> (3R)-3-Hydroxydodecanoyl-[acyl-carrier protein]. (3R)-3-Hydroxydodecanoyl-[acyl-carrier protein] + NADP+ <=> 3-Oxododecanoyl-[acp] + NADPH + H+ (R04964, EC 1.1.1.100). Catalysed by 3-oxoacyl-[acyl-carrier protein] reductase: Plav_0130, Plav_0158, Plav_0371, Plav_0483, Plav_0559, Plav_1501, Plav_1519, Plav_3359.
19. (3R)-3-Hydroxydodecanoyl-[acyl-carrier protein] <=> trans-Dodec-2-enoyl-[acp]. (3R)-3-Hydroxydodecanoyl-[acyl-carrier protein] <=> trans-Dodec-2-enoyl-[acp] + H2O (R04965, EC 4.2.1.59). Catalysed by 3-hydroxyacyl-[acyl-carrier protein] dehydratase / trans-2-decenoyl-[acyl-carrier protein] isomerase: Plav_3636; 3-hydroxyacyl-[acyl-carrier-protein] dehydratase: Plav_3185.
20. trans-Dodec-2-enoyl-[acp] <=> Dodecanoyl-[acyl-carrier protein]. Dodecanoyl-[acyl-carrier protein] + NAD+ <=> trans-Dodec-2-enoyl-[acp] + NADH + H+ (R04724, EC 1.3.1.9). Catalysed by enoyl-[acyl-carrier protein] reductase I: Plav_0786, Plav_3634; enoyl-[acyl-carrier protein] reductase II: Plav_0580, Plav_0758. Alternatively: Dodecanoyl-[acyl-carrier protein] + NADP+ <=> trans-Dodec-2-enoyl-[acp] + NADPH + H+ (R04725, EC 1.3.1.10). Catalysed by enoyl-[acyl-carrier protein] reductase I: Plav_0786, Plav_3634.
21. Dodecanoyl-[acyl-carrier protein] + Malonyl-[acyl-carrier protein] <=> 3-Oxotetradecanoyl-[acp]. Dodecanoyl-[acyl-carrier protein] + Malonyl-[acyl-carrier protein] <=> 3-Oxotetradecanoyl-[acp] + CO2 + Acyl-carrier protein (R04726, EC 2.3.1.179, 2.3.1.41). Catalysed by 3-oxoacyl-[acyl-carrier-protein] synthase I: Plav_1499, Plav_3635; 3-oxoacyl-[acyl-carrier-protein] synthase II: Plav_1502, Plav_3357.
22. 3-Oxotetradecanoyl-[acp] <=> (3R)-3-Hydroxytetradecanoyl-[acyl-carrier protein]. (3R)-3-Hydroxytetradecanoyl-[acyl-carrier protein] + NADP+ <=> 3-Oxotetradecanoyl-[acp] + NADPH + H+ (R04566, EC 1.1.1.100). Catalysed by 3-oxoacyl-[acyl-carrier protein] reductase: Plav_0130, Plav_0158, Plav_0371, Plav_0483, Plav_0559, Plav_1501, Plav_1519, Plav_3359.
23. (3R)-3-Hydroxytetradecanoyl-[acyl-carrier protein] <=> trans-Tetradec-2-enoyl-[acp]. (3R)-3-Hydroxytetradecanoyl-[acyl-carrier protein] <=> trans-Tetradec-2-enoyl-[acp] + H2O (R04568, EC 4.2.1.59). Catalysed by 3-hydroxyacyl-[acyl-carrier protein] dehydratase / trans-2-decenoyl-[acyl-carrier protein] isomerase: Plav_3636; 3-hydroxyacyl-[acyl-carrier-protein] dehydratase: Plav_3185.
24. trans-Tetradec-2-enoyl-[acp] <=> Tetradecanoyl-[acp]. Tetradecanoyl-[acp] + NAD+ <=> trans-Tetradec-2-enoyl-[acp] + NADH + H+ (R04966, EC 1.3.1.9). Catalysed by enoyl-[acyl-carrier protein] reductase I: Plav_0786, Plav_3634; enoyl-[acyl-carrier protein] reductase II: Plav_0580, Plav_0758. Alternatively: Tetradecanoyl-[acp] + NADP+ <=> trans-Tetradec-2-enoyl-[acp] + NADPH + H+ (R04967, EC 1.3.1.10). Catalysed by enoyl-[acyl-carrier protein] reductase I: Plav_0786, Plav_3634.
25. Tetradecanoyl-[acp] + Malonyl-[acyl-carrier protein] <=> 3-Oxohexadecanoyl-[acp]. Tetradecanoyl-[acp] + Malonyl-[acyl-carrier protein] <=> 3-Oxohexadecanoyl-[acp] + CO2 + Acyl-carrier protein (R04968, EC 2.3.1.179, 2.3.1.41). Catalysed by 3-oxoacyl-[acyl-carrier-protein] synthase I: Plav_1499, Plav_3635; 3-oxoacyl-[acyl-carrier-protein] synthase II: Plav_1502, Plav_3357.
26. 3-Oxohexadecanoyl-[acp] <=> (3R)-3-Hydroxypalmitoyl-[acyl-carrier protein]. (3R)-3-Hydroxypalmitoyl-[acyl-carrier protein] + NADP+ <=> 3-Oxohexadecanoyl-[acp] + NADPH + H+ (R04543, EC 1.1.1.100). Catalysed by 3-oxoacyl-[acyl-carrier protein] reductase: Plav_0130, Plav_0158, Plav_0371, Plav_0483, Plav_0559, Plav_1501, Plav_1519, Plav_3359.
27. (3R)-3-Hydroxypalmitoyl-[acyl-carrier protein] <=> trans-Hexadec-2-enoyl-[acp]. (3R)-3-Hydroxypalmitoyl-[acyl-carrier protein] <=> trans-Hexadec-2-enoyl-[acp] + H2O (R04544, EC 4.2.1.59). Catalysed by 3-hydroxyacyl-[acyl-carrier protein] dehydratase / trans-2-decenoyl-[acyl-carrier protein] isomerase: Plav_3636; 3-hydroxyacyl-[acyl-carrier-protein] dehydratase: Plav_3185.
28. trans-Hexadec-2-enoyl-[acp] <=> Hexadecanoyl-[acp]. Hexadecanoyl-[acp] + NAD+ <=> trans-Hexadec-2-enoyl-[acp] + NADH + H+ (R04969, EC 1.3.1.9). Catalysed by enoyl-[acyl-carrier protein] reductase I: Plav_0786, Plav_3634; enoyl-[acyl-carrier protein] reductase II: Plav_0580, Plav_0758. Alternatively: Hexadecanoyl-[acp] + NADP+ <=> trans-Hexadec-2-enoyl-[acp] + NADPH + H+ (R04970, EC 1.3.1.10). Catalysed by enoyl-[acyl-carrier protein] reductase I: Plav_0786, Plav_3634.

## Reaction sequence 2
1. Palmitoyl-CoA <=> trans-Hexadec-2-enoyl-CoA. Palmitoyl-CoA + FAD <=> trans-Hexadec-2-enoyl-CoA + FADH2 (R01279, EC 1.3.8.7, 1.3.8.8, 1.3.99.-). Catalysed by acyl-CoA dehydrogenase: Plav_0392, Plav_0646, Plav_0925, Plav_1624, Plav_1699, Plav_2684; long-chain-acyl-CoA dehydrogenase: Plav_0463; acyl-CoA dehydrogenase: Plav_0174.
2. trans-Hexadec-2-enoyl-CoA <=> (S)-3-Hydroxyhexadecanoyl-CoA. (S)-3-Hydroxyhexadecanoyl-CoA <=> trans-Hexadec-2-enoyl-CoA + H2O (R04738, EC 4.2.1.17). Catalysed by enoyl-CoA hydratase: Plav_3661; 3-hydroxyacyl-CoA dehydrogenase / enoyl-CoA hydratase / 3-hydroxybutyryl-CoA epimerase: Plav_0465.
3. (S)-3-Hydroxyhexadecanoyl-CoA <=> 3-Oxopalmitoyl-CoA. (S)-3-Hydroxyhexadecanoyl-CoA + NAD+ <=> 3-Oxopalmitoyl-CoA + NADH + H+ (R04737, EC 1.1.1.35). Catalysed by 3-hydroxyacyl-CoA dehydrogenase / enoyl-CoA hydratase / 3-hydroxybutyryl-CoA epimerase: Plav_0465; 3-hydroxyacyl-CoA dehydrogenase: Plav_1949.
4. 3-Oxopalmitoyl-CoA <=> Tetradecanoyl-CoA + Acetyl-CoA. Tetradecanoyl-CoA + Acetyl-CoA <=> CoA + 3-Oxopalmitoyl-CoA (R03991, EC 2.3.1.16). Catalysed by acetyl-CoA acyltransferase: Plav_0494, Plav_1545.
5. Tetradecanoyl-CoA <=> trans-Tetradec-2-enoyl-CoA. Tetradecanoyl-CoA + FAD <=> trans-Tetradec-2-enoyl-CoA + FADH2 (R03990, EC 1.3.8.7, 1.3.8.8, 1.3.99.-). Catalysed by acyl-CoA dehydrogenase: Plav_0392, Plav_0646, Plav_0925, Plav_1624, Plav_1699, Plav_2684; long-chain-acyl-CoA dehydrogenase: Plav_0463; acyl-CoA dehydrogenase: Plav_0174.
6. trans-Tetradec-2-enoyl-CoA <=> (S)-3-Hydroxytetradecanoyl-CoA. (S)-3-Hydroxytetradecanoyl-CoA <=> trans-Tetradec-2-enoyl-CoA + H2O (R04740, EC 4.2.1.17). Catalysed by enoyl-CoA hydratase: Plav_3661; 3-hydroxyacyl-CoA dehydrogenase / enoyl-CoA hydratase / 3-hydroxybutyryl-CoA epimerase: Plav_0465.
7. (S)-3-Hydroxytetradecanoyl-CoA <=> 3-Oxotetradecanoyl-CoA. (S)-3-Hydroxytetradecanoyl-CoA + NAD+ <=> 3-Oxotetradecanoyl-CoA + NADH (R04739, EC 1.1.1.35). Catalysed by 3-hydroxyacyl-CoA dehydrogenase / enoyl-CoA hydratase / 3-hydroxybutyryl-CoA epimerase: Plav_0465; 3-hydroxyacyl-CoA dehydrogenase: Plav_1949.
8. 3-Oxotetradecanoyl-CoA <=> Lauroyl-CoA + Acetyl-CoA. Lauroyl-CoA + Acetyl-CoA <=> CoA + 3-Oxotetradecanoyl-CoA (R03858, EC 2.3.1.16). Catalysed by acetyl-CoA acyltransferase: Plav_0494, Plav_1545.
9. Lauroyl-CoA <=> 2-trans-Dodecenoyl-CoA. Lauroyl-CoA + FAD <=> 2-trans-Dodecenoyl-CoA + FADH2 (R03857, EC 1.3.8.7, 1.3.8.8, 1.3.99.-). Catalysed by acyl-CoA dehydrogenase: Plav_0392, Plav_0646, Plav_0925, Plav_1624, Plav_1699, Plav_2684; long-chain-acyl-CoA dehydrogenase: Plav_0463; acyl-CoA dehydrogenase: Plav_0174.
10. 2-trans-Dodecenoyl-CoA <=> (S)-3-Hydroxydodecanoyl-CoA. (S)-3-Hydroxydodecanoyl-CoA <=> 2-trans-Dodecenoyl-CoA + H2O (R04170, EC 4.2.1.17). Catalysed by enoyl-CoA hydratase: Plav_3661; 3-hydroxyacyl-CoA dehydrogenase / enoyl-CoA hydratase / 3-hydroxybutyryl-CoA epimerase: Plav_0465.
11. (S)-3-Hydroxydodecanoyl-CoA <=> 3-Oxododecanoyl-CoA. (S)-3-Hydroxydodecanoyl-CoA + NAD+ <=> 3-Oxododecanoyl-CoA + NADH + H+ (R04741, EC 1.1.1.35). Catalysed by 3-hydroxyacyl-CoA dehydrogenase / enoyl-CoA hydratase / 3-hydroxybutyryl-CoA epimerase: Plav_0465; 3-hydroxyacyl-CoA dehydrogenase: Plav_1949.
12. 3-Oxododecanoyl-CoA <=> Decanoyl-CoA + Acetyl-CoA. Decanoyl-CoA + Acetyl-CoA <=> CoA + 3-Oxododecanoyl-CoA (R04742, EC 2.3.1.16). Catalysed by acetyl-CoA acyltransferase: Plav_0494, Plav_1545.
13. Decanoyl-CoA <=> trans-Dec-2-enoyl-CoA. Decanoyl-CoA + FAD <=> trans-Dec-2-enoyl-CoA + FADH2 (R04754, EC 1.3.8.7, 1.3.8.8, 1.3.99.-). Catalysed by acyl-CoA dehydrogenase: Plav_0392, Plav_0646, Plav_0925, Plav_1624, Plav_1699, Plav_2684; long-chain-acyl-CoA dehydrogenase: Plav_0463; acyl-CoA dehydrogenase: Plav_0174.
14. trans-Dec-2-enoyl-CoA <=> (S)-Hydroxydecanoyl-CoA. (S)-Hydroxydecanoyl-CoA <=> trans-Dec-2-enoyl-CoA + H2O (R04744, EC 4.2.1.17). Catalysed by enoyl-CoA hydratase: Plav_3661; 3-hydroxyacyl-CoA dehydrogenase / enoyl-CoA hydratase / 3-hydroxybutyryl-CoA epimerase: Plav_0465.
15. (S)-Hydroxydecanoyl-CoA <=> 3-Oxodecanoyl-CoA. (S)-Hydroxydecanoyl-CoA + NAD+ <=> 3-Oxodecanoyl-CoA + NADH + H+ (R04743, EC 1.1.1.35). Catalysed by 3-hydroxyacyl-CoA dehydrogenase: Plav_1949.
16. 3-Oxodecanoyl-CoA <=> Octanoyl-CoA + Acetyl-CoA. Octanoyl-CoA + Acetyl-CoA <=> CoA + 3-Oxodecanoyl-CoA (R03778, EC 2.3.1.16). Catalysed by acetyl-CoA acyltransferase: Plav_0494, Plav_1545.
17. Octanoyl-CoA <=> trans-Oct-2-enoyl-CoA. Octanoyl-CoA + FAD <=> trans-Oct-2-enoyl-CoA + FADH2 (R03777, EC 1.3.8.7, 1.3.8.8, 1.3.99.-). Catalysed by acyl-CoA dehydrogenase: Plav_0392, Plav_0646, Plav_0925, Plav_1624, Plav_1699, Plav_2684; long-chain-acyl-CoA dehydrogenase: Plav_0463; acyl-CoA dehydrogenase: Plav_0174.
18. trans-Oct-2-enoyl-CoA <=> (S)-3-Hydroxyoctanoyl-CoA. (S)-3-Hydroxyoctanoyl-CoA <=> trans-Oct-2-enoyl-CoA + H2O (R04746, EC 4.2.1.17). Catalysed by enoyl-CoA hydratase: Plav_3661; 3-hydroxyacyl-CoA dehydrogenase / enoyl-CoA hydratase / 3-hydroxybutyryl-CoA epimerase: Plav_0465.
19. (S)-3-Hydroxyoctanoyl-CoA <=> 3-Oxooctanoyl-CoA. (S)-3-Hydroxyoctanoyl-CoA + NAD+ <=> 3-Oxooctanoyl-CoA + NADH + H+ (R04745, EC 1.1.1.35). Catalysed by 3-hydroxyacyl-CoA dehydrogenase / enoyl-CoA hydratase / 3-hydroxybutyryl-CoA epimerase: Plav_0465; 3-hydroxyacyl-CoA dehydrogenase: Plav_1949.
20. 3-Oxooctanoyl-CoA <=> Hexanoyl-CoA + Acetyl-CoA. Hexanoyl-CoA + Acetyl-CoA <=> CoA + 3-Oxooctanoyl-CoA (R04747, EC 2.3.1.16). Catalysed by acetyl-CoA acyltransferase: Plav_0494, Plav_1545.
21. Hexanoyl-CoA <=> trans-Hex-2-enoyl-CoA. Hexanoyl-CoA + FAD <=> trans-Hex-2-enoyl-CoA + FADH2 (R04751, EC 1.3.8.7, 1.3.8.8, 1.3.99.-). Catalysed by acyl-CoA dehydrogenase: Plav_0392, Plav_0646, Plav_0925, Plav_1624, Plav_1699, Plav_2684; long-chain-acyl-CoA dehydrogenase: Plav_0463; acyl-CoA dehydrogenase: Plav_0174.
22. trans-Hex-2-enoyl-CoA <=> (S)-Hydroxyhexanoyl-CoA. (S)-Hydroxyhexanoyl-CoA <=> trans-Hex-2-enoyl-CoA + H2O (R04749, EC 4.2.1.17). Catalysed by enoyl-CoA hydratase: Plav_3661; 3-hydroxyacyl-CoA dehydrogenase / enoyl-CoA hydratase / 3-hydroxybutyryl-CoA epimerase: Plav_0465.
23. (S)-Hydroxyhexanoyl-CoA <=> 3-Oxohexanoyl-CoA. (S)-Hydroxyhexanoyl-CoA + NAD+ <=> 3-Oxohexanoyl-CoA + NADH + H+ (R04748, EC 1.1.1.35). Catalysed by 3-hydroxyacyl-CoA dehydrogenase / enoyl-CoA hydratase / 3-hydroxybutyryl-CoA epimerase: Plav_0465; 3-hydroxyacyl-CoA dehydrogenase: Plav_1949.
24. 3-Oxohexanoyl-CoA <=> Butanoyl-CoA + Acetyl-CoA. Acetyl-CoA + Butanoyl-CoA <=> CoA + 3-Oxohexanoyl-CoA (R01177, EC 2.3.1.16, 2.3.1.9). Catalysed by acetyl-CoA C-acetyltransferase: Plav_0090, Plav_0359, Plav_0464, Plav_1573, Plav_1757, Plav_2783, Plav_3070, Plav_3240; acetyl-CoA acyltransferase: Plav_0494, Plav_1545.
25. Butanoyl-CoA <=> Crotonoyl-CoA. Butanoyl-CoA + FAD <=> FADH2 + Crotonoyl-CoA (R01175, EC 1.3.8.7, 1.3.99.-). Catalysed by acyl-CoA dehydrogenase: Plav_0392, Plav_0646, Plav_0925, Plav_1624, Plav_1699, Plav_2684; acyl-CoA dehydrogenase: Plav_0174.
26. Crotonoyl-CoA <=> (S)-3-Hydroxybutanoyl-CoA. (S)-3-Hydroxybutanoyl-CoA <=> Crotonoyl-CoA + H2O (R03026, EC 4.2.1.150, 4.2.1.17). Catalysed by enoyl-CoA hydratase: Plav_3661; short-chain-enoyl-CoA hydratase: Plav_1123; 3-hydroxyacyl-CoA dehydrogenase / enoyl-CoA hydratase / 3-hydroxybutyryl-CoA epimerase: Plav_0465.
27. (S)-3-Hydroxybutanoyl-CoA <=> Acetoacetyl-CoA. (S)-3-Hydroxybutanoyl-CoA + NAD+ <=> Acetoacetyl-CoA + NADH + H+ (R01975, EC 1.1.1.35). Catalysed by 3-hydroxyacyl-CoA dehydrogenase / enoyl-CoA hydratase / 3-hydroxybutyryl-CoA epimerase: Plav_0465; 3-hydroxyacyl-CoA dehydrogenase: Plav_1949.
28. Acetoacetyl-CoA <=> Acetyl-CoA. 2 Acetyl-CoA <=> CoA + Acetoacetyl-CoA (R00238, EC 2.3.1.16, 2.3.1.9). Catalysed by acetyl-CoA C-acetyltransferase: Plav_0090, Plav_0359, Plav_0464, Plav_1573, Plav_1757, Plav_2783, Plav_3070, Plav_3240; acetyl-CoA acyltransferase: Plav_0494, Plav_1545.

## Reaction sequence 3
1. 5-Phospho-alpha-D-ribose 1-diphosphate + L-Glutamine <=> 5-Phosphoribosylamine. 5-Phosphoribosylamine + Diphosphate + L-Glutamate <=> L-Glutamine + 5-Phospho-alpha-D-ribose 1-diphosphate + H2O (R01072, EC 2.4.2.14). Catalysed by amidophosphoribosyltransferase: Plav_3487.
2. 5-Phosphoribosylamine <=> 5'-Phosphoribosylglycinamide. ATP + 5-Phosphoribosylamine + Glycine <=> ADP + Orthophosphate + 5'-Phosphoribosylglycinamide (R04144, EC 6.3.4.13). Catalysed by phosphoribosylamine---glycine ligase: Plav_0619.
3. 5'-Phosphoribosylglycinamide <=> 5'-Phosphoribosyl-N-formylglycinamide. 10-Formyltetrahydrofolate + 5'-Phosphoribosylglycinamide <=> Tetrahydrofolate + 5'-Phosphoribosyl-N-formylglycinamide (R04325, EC 2.1.2.2). Catalysed by phosphoribosylglycinamide formyltransferase 1: Plav_3332. Alternatively: Formate + ATP + 5'-Phosphoribosylglycinamide <=> ADP + Orthophosphate + 5'-Phosphoribosyl-N-formylglycinamide (R06974, EC 6.3.1.21). Catalysed by phosphoribosylglycinamide formyltransferase 2: Plav_2474.
4. 5'-Phosphoribosyl-N-formylglycinamide <=> 2-(Formamido)-N1-(5'-phosphoribosyl)acetamidine. ATP + 5'-Phosphoribosyl-N-formylglycinamide + L-Glutamine + H2O <=> ADP + Orthophosphate + 2-(Formamido)-N1-(5'-phosphoribosyl)acetamidine + L-Glutamate (R04463, EC 6.3.5.3). Catalysed by phosphoribosylformylglycinamidine synthase subunit PurS: Plav_2588; phosphoribosylformylglycinamidine synthase subunit PurQ / glutaminase: Plav_2587; phosphoribosylformylglycinamidine synthase subunit PurL: Plav_2586.
5. 2-(Formamido)-N1-(5'-phosphoribosyl)acetamidine <=> Aminoimidazole ribotide. ATP + 2-(Formamido)-N1-(5'-phosphoribosyl)acetamidine <=> ADP + Orthophosphate + Aminoimidazole ribotide (R04208, EC 6.3.3.1). Catalysed by phosphoribosylformylglycinamidine cyclo-ligase: Plav_3331.
6. Aminoimidazole ribotide <=> 5-Carboxyamino-1-(5-phospho-D-ribosyl)imidazole. ATP + Aminoimidazole ribotide + HCO3- <=> ADP + Orthophosphate + 5-Carboxyamino-1-(5-phospho-D-ribosyl)imidazole (R07404, EC 6.3.4.18). Catalysed by 5-(carboxyamino)imidazole ribonucleotide synthase: Plav_2071.
7. 5-Carboxyamino-1-(5-phospho-D-ribosyl)imidazole <=> 1-(5-Phospho-D-ribosyl)-5-amino-4-imidazolecarboxylate (R07405, EC 5.4.99.18). Catalysed by 5-(carboxyamino)imidazole ribonucleotide mutase: Plav_2072.
8. 1-(5-Phospho-D-ribosyl)-5-amino-4-imidazolecarboxylate <=> 1-(5'-Phosphoribosyl)-5-amino-4-(N-succinocarboxamide)-imidazole. ATP + 1-(5-Phospho-D-ribosyl)-5-amino-4-imidazolecarboxylate + L-Aspartate <=> ADP + Orthophosphate + 1-(5'-Phosphoribosyl)-5-amino-4-(N-succinocarboxamide)-imidazole (R04591, EC 6.3.2.6). Catalysed by phosphoribosylaminoimidazole-succinocarboxamide synthase: Plav_2589.
9. 1-(5'-Phosphoribosyl)-5-amino-4-(N-succinocarboxamide)-imidazole <=> 1-(5'-Phosphoribosyl)-5-amino-4-imidazolecarboxamide. 1-(5'-Phosphoribosyl)-5-amino-4-(N-succinocarboxamide)-imidazole <=> Fumarate + 1-(5'-Phosphoribosyl)-5-amino-4-imidazolecarboxamide (R04559, EC 4.3.2.2). Catalysed by adenylosuccinate lyase: Plav_2597.
10. 1-(5'-Phosphoribosyl)-5-amino-4-imidazolecarboxamide <=> 1-(5'-Phosphoribosyl)-5-formamido-4-imidazolecarboxamide. 10-Formyltetrahydrofolate + 1-(5'-Phosphoribosyl)-5-amino-4-imidazolecarboxamide <=> Tetrahydrofolate + 1-(5'-Phosphoribosyl)-5-formamido-4-imidazolecarboxamide (R04560, EC 2.1.2.3). Catalysed by phosphoribosylaminoimidazolecarboxamide formyltransferase / IMP cyclohydrolase: Plav_1319.
11. 1-(5'-Phosphoribosyl)-5-formamido-4-imidazolecarboxamide <=> IMP. IMP + H2O <=> 1-(5'-Phosphoribosyl)-5-formamido-4-imidazolecarboxamide (R01127, EC 3.5.4.10). Catalysed by phosphoribosylaminoimidazolecarboxamide formyltransferase / IMP cyclohydrolase: Plav_1319.

## Reaction sequence 4
1. Acetyl-CoA + Oxaloacetate <=> Citrate. Citrate + CoA <=> Acetyl-CoA + H2O + Oxaloacetate (R00351, EC 2.3.3.1). Catalysed by citrate synthase: Plav_0856, Plav_0857, Plav_3181.
2. Citrate <=> Isocitrate. Citrate <=> cis-Aconitate + H2O (R01325, EC 4.2.1.3). Catalysed by aconitate hydratase A / 2-methylisocitrate dehydratase: Plav_1402. Then: Isocitrate <=> cis-Aconitate + H2O (R01900, EC 4.2.1.3). Catalysed by aconitate hydratase A / 2-methylisocitrate dehydratase: Plav_1402. Alternatively: Citrate <=> Isocitrate (R01324, EC 4.2.1.3). Catalysed by aconitate hydratase A / 2-methylisocitrate dehydratase: Plav_1402.
3. Isocitrate <=> 2-Oxoglutarate. Isocitrate + NADP+ <=> Oxalosuccinate + NADPH + H+ (R01899, EC 1.1.1.42). Catalysed by isocitrate dehydrogenase: Plav_2580. Then: Oxalosuccinate <=> 2-Oxoglutarate + CO2 (R00268, EC 1.1.1.42). Catalysed by isocitrate dehydrogenase: Plav_2580. Alternatively: Isocitrate + NADP+ <=> 2-Oxoglutarate + CO2 + NADPH + H+ (R00267, EC 1.1.1.42). Catalysed by isocitrate dehydrogenase: Plav_2580.
4. 2-Oxoglutarate + Enzyme N6-(lipoyl)lysine => [Dihydrolipoyllysine-residue succinyltransferase] S-succinyldihydrolipoyllysine. 2-Oxoglutarate + Thiamin diphosphate <=> 3-Carboxy-1-hydroxypropyl-ThPP + CO2 (R00621, EC 1.2.4.2). Catalysed by 2-oxoglutarate dehydrogenase E1 component: Plav_1454. Then: 3-Carboxy-1-hydroxypropyl-ThPP + Enzyme N6-(lipoyl)lysine <=> [Dihydrolipoyllysine-residue succinyltransferase] S-succinyldihydrolipoyllysine + Thiamin diphosphate (R03316, EC 1.2.4.2). Catalysed by 2-oxoglutarate dehydrogenase E1 component: Plav_1454. Alternatively: 2-Oxoglutarate + Enzyme N6-(lipoyl)lysine <=> [Dihydrolipoyllysine-residue succinyltransferase] S-succinyldihydrolipoyllysine + CO2 (R01700, EC 1.2.4.2). Catalysed by 2-oxoglutarate dehydrogenase E1 component: Plav_1454.
5. [Dihydrolipoyllysine-residue succinyltransferase] S-succinyldihydrolipoyllysine => Succinyl-CoA + Enzyme N6-(dihydrolipoyl)lysine. Succinyl-CoA + Enzyme N6-(dihydrolipoyl)lysine <=> CoA + [Dihydrolipoyllysine-residue succinyltransferase] S-succinyldihydrolipoyllysine (R02570, EC 2.3.1.61). Catalysed by 2-oxoglutarate dehydrogenase E2 component (dihydrolipoamide succinyltransferase): Plav_1455.
6. Enzyme N6-(dihydrolipoyl)lysine <=> Enzyme N6-(lipoyl)lysine. Enzyme N6-(dihydrolipoyl)lysine + NAD+ <=> Enzyme N6-(lipoyl)lysine + NADH + H+ (R07618, EC 1.8.1.4). Catalysed by dihydrolipoyl dehydrogenase: Plav_1456, Plav_3138.
7. Succinyl-CoA <=> Succinate. ATP + Succinate + CoA <=> ADP + Orthophosphate + Succinyl-CoA (R00405, EC 6.2.1.5). Catalysed by succinyl-CoA synthetase alpha subunit: Plav_1453; succinyl-CoA synthetase beta subunit: Plav_1452.
8. Succinate <=> Fumarate. Quinone + Succinate <=> Hydroquinone + Fumarate (R02164, EC 1.3.5.1). Catalysed by succinate dehydrogenase flavoprotein subunit: Plav_1435; succinate dehydrogenase iron-sulfur subunit: Plav_1436; succinate dehydrogenase cytochrome b subunit: Plav_1433; succinate dehydrogenase membrane anchor subunit: Plav_1434.
9. Fumarate <=> (S)-Malate. (S)-Malate <=> Fumarate + H2O (R01082, EC 4.2.1.2). Catalysed by fumarate hydratase, class II: Plav_2445.
10. (S)-Malate <=> Oxaloacetate. (S)-Malate + NAD+ <=> Oxaloacetate + NADH + H+ (R00342, EC 1.1.1.37). Catalysed by malate dehydrogenase: Plav_1450.

## Reaction sequence 5
1. Pyruvate <=> (S)-2-Acetolactate. (S)-2-Acetolactate + CO2 <=> 2 Pyruvate (R00226, EC 2.2.1.6). Catalysed by acetolactate synthase I/II/III large subunit: Plav_0755, Plav_2375, Plav_2464; acetolactate synthase I/III small subunit: Plav_2465.
2. (S)-2-Acetolactate <=> 3-Hydroxy-3-methyl-2-oxobutanoic acid (R05071, EC 1.1.1.86). Catalysed by ketol-acid reductoisomerase: Plav_2466.
3. 3-Hydroxy-3-methyl-2-oxobutanoic acid => (R)-2,3-Dihydroxy-3-methylbutanoate. (R)-2,3-Dihydroxy-3-methylbutanoate + NADP+ <=> 3-Hydroxy-3-methyl-2-oxobutanoic acid + NADPH + H+ (R04440, EC 1.1.1.86). Catalysed by ketol-acid reductoisomerase: Plav_2466.
* Alternative to steps 2-3: (S)-2-Acetolactate => (R)-2,3-Dihydroxy-3-methylbutanoate. (R)-2,3-Dihydroxy-3-methylbutanoate + NADP+ <=> (S)-2-Acetolactate + NADPH + H+ (R04439, EC 1.1.1.86). Catalysed by ketol-acid reductoisomerase: Plav_2466.
4. (R)-2,3-Dihydroxy-3-methylbutanoate <=> 3-Methyl-2-oxobutanoic acid. (R)-2,3-Dihydroxy-3-methylbutanoate <=> 3-Methyl-2-oxobutanoic acid + H2O (R04441, EC 4.2.1.9). Catalysed by dihydroxy-acid dehydratase: Plav_3010.
5. 3-Methyl-2-oxobutanoic acid <=> L-Valine. L-Valine + 2-Oxoglutarate <=> 3-Methyl-2-oxobutanoic acid + L-Glutamate (R01214, EC 2.6.1.42). Catalysed by branched-chain amino acid aminotransferase: Plav_1562, Plav_2271.
6. New starting compound: 2-Oxobutanoate <=> (S)-2-Aceto-2-hydroxybutanoate. Pyruvate + 2-Oxobutanoate <=> (S)-2-Aceto-2-hydroxybutanoate + CO2 (R08648, EC 2.2.1.6). Catalysed by acetolactate synthase I/II/III large subunit: Plav_0755, Plav_2375, Plav_2464; acetolactate synthase I/III small subunit: Plav_2465.
7. (S)-2-Aceto-2-hydroxybutanoate <=> (R)-3-Hydroxy-3-methyl-2-oxopentanoate (R05069, EC 1.1.1.86). Catalysed by ketol-acid reductoisomerase: Plav_2466.
8. (R)-3-Hydroxy-3-methyl-2-oxopentanoate => (R)-2,3-Dihydroxy-3-methylpentanoate. (R)-2,3-Dihydroxy-3-methylpentanoate + NADP+ <=> (R)-3-Hydroxy-3-methyl-2-oxopentanoate + NADPH + H+ (R05068, EC 1.1.1.86). Catalysed by ketol-acid reductoisomerase: Plav_2466.

The pathway described above: Metabolic pathways - Parvibaculum lavamentivorans
KEGG pathway pla01100
Class: Pathway map
